# Diacylglycerol O-acyltransferase (Diacylglycerol O-acyltransferase 1, Dgat1, UniProt Q9Z2A7) (part 15 of 33)

Organism: Mus musculus

## Reactions catalysed
DG(18:3(9Z,12Z,15Z)/18:3(9Z,12Z,15Z)/0:0) + Docosadienoyl-CoA => TG(18:3(9Z,12Z,15Z)/18:3(9Z,12Z,15Z)/22:2(13Z,16Z)) + Coenzyme A
DG(18:3(9Z,12Z,15Z)/18:3(9Z,12Z,15Z)/0:0) + Adrenoyl-CoA => TG(18:3(9Z,12Z,15Z)/18:3(9Z,12Z,15Z)/22:4(7Z,10Z,13Z,16Z)) + Coenzyme A
DG(18:3(9Z,12Z,15Z)/18:3(9Z,12Z,15Z)/0:0) + Osbondoyl-CoA => TG(18:3(9Z,12Z,15Z)/18:3(9Z,12Z,15Z)/22:5(4Z,7Z,10Z,13Z,16Z)) + Coenzyme A
DG(18:3(9Z,12Z,15Z)/18:3(9Z,12Z,15Z)/0:0) + Clupanodonoyl-CoA => TG(18:3(9Z,12Z,15Z)/18:3(9Z,12Z,15Z)/22:5(7Z,10Z,13Z,16Z,19Z))[iso3] + Coenzyme A
DG(18:3(9Z,12Z,15Z)/18:3(9Z,12Z,15Z)/0:0) + Docosahexaenoyl-CoA => TG(18:3(9Z,12Z,15Z)/18:3(9Z,12Z,15Z)/22:6(4Z,7Z,10Z,13Z,16Z,19Z))[iso3] + Coenzyme A
DG(18:3(9Z,12Z,15Z)/18:3(9Z,12Z,15Z)/0:0) + Tetracosanoyl-CoA   => TG(18:3(9Z,12Z,15Z)/18:3(9Z,12Z,15Z)/24:0) + Coenzyme A
DG(18:3(9Z,12Z,15Z)/18:3(9Z,12Z,15Z)/0:0) + Nervonoyl-CoA => TG(18:3(9Z,12Z,15Z)/18:3(9Z,12Z,15Z)/24:1(15Z)) + Coenzyme A
DG(18:3(9Z,12Z,15Z)/18:4(6Z,9Z,12Z,15Z)/0:0) + Stearidonoyl-CoA => TG(18:3(9Z,12Z,15Z)/18:4(6Z,9Z,12Z,15Z)/18:4(6Z,9Z,12Z,15Z)) + Coenzyme A
DG(18:3(9Z,12Z,15Z)/18:4(6Z,9Z,12Z,15Z)/0:0) + Eicosanoyl-CoA => TG(18:3(9Z,12Z,15Z)/18:4(6Z,9Z,12Z,15Z)/20:0) + Coenzyme A
DG(18:3(9Z,12Z,15Z)/18:4(6Z,9Z,12Z,15Z)/0:0) + Gondoyl-CoA => TG(18:3(9Z,12Z,15Z)/18:4(6Z,9Z,12Z,15Z)/20:1(11Z)) + Coenzyme A
DG(18:3(9Z,12Z,15Z)/18:4(6Z,9Z,12Z,15Z)/0:0) + Eicosadienoyl-CoA => TG(18:3(9Z,12Z,15Z)/18:4(6Z,9Z,12Z,15Z)/20:2(11Z,14Z)) + Coenzyme A
DG(18:3(9Z,12Z,15Z)/18:4(6Z,9Z,12Z,15Z)/0:0) + Meadoyl-CoA => TG(18:3(9Z,12Z,15Z)/18:4(6Z,9Z,12Z,15Z)/20:3(5Z,8Z,11Z)) + Coenzyme A
DG(18:3(9Z,12Z,15Z)/18:4(6Z,9Z,12Z,15Z)/0:0) + Dihomo-γ-Linolenoyl-CoA => TG(18:3(9Z,12Z,15Z)/18:4(6Z,9Z,12Z,15Z)/20:3(8Z,11Z,14Z)) + Coenzyme A
DG(18:3(9Z,12Z,15Z)/18:4(6Z,9Z,12Z,15Z)/0:0) + Arachidonyl-CoA => TG(18:3(9Z,12Z,15Z)/18:4(6Z,9Z,12Z,15Z)/20:4(5Z,8Z,11Z,14Z)) + Coenzyme A
DG(18:3(9Z,12Z,15Z)/18:4(6Z,9Z,12Z,15Z)/0:0) + Eicosatetraenoyl-CoA => TG(18:3(9Z,12Z,15Z)/18:4(6Z,9Z,12Z,15Z)/20:4(8Z,11Z,14Z,17Z)) + Coenzyme A
DG(18:3(9Z,12Z,15Z)/18:4(6Z,9Z,12Z,15Z)/0:0) + Eicosapentaenoyl-CoA => TG(18:3(9Z,12Z,15Z)/18:4(6Z,9Z,12Z,15Z)/20:5(5Z,8Z,11Z,14Z,17Z)) + Coenzyme A
DG(18:3(9Z,12Z,15Z)/18:4(6Z,9Z,12Z,15Z)/0:0) + Docosanoyl-CoA => TG(18:3(9Z,12Z,15Z)/18:4(6Z,9Z,12Z,15Z)/22:0) + Coenzyme A
DG(18:3(9Z,12Z,15Z)/18:4(6Z,9Z,12Z,15Z)/0:0) + Erucoyl-CoA => TG(18:3(9Z,12Z,15Z)/18:4(6Z,9Z,12Z,15Z)/22:1(13Z)) + Coenzyme A
DG(18:3(9Z,12Z,15Z)/18:4(6Z,9Z,12Z,15Z)/0:0) + Docosadienoyl-CoA => TG(18:3(9Z,12Z,15Z)/18:4(6Z,9Z,12Z,15Z)/22:2(13Z,16Z)) + Coenzyme A
DG(18:3(9Z,12Z,15Z)/18:4(6Z,9Z,12Z,15Z)/0:0) + Adrenoyl-CoA => TG(18:3(9Z,12Z,15Z)/18:4(6Z,9Z,12Z,15Z)/22:4(7Z,10Z,13Z,16Z)) + Coenzyme A
DG(18:3(9Z,12Z,15Z)/18:4(6Z,9Z,12Z,15Z)/0:0) + Osbondoyl-CoA => TG(18:3(9Z,12Z,15Z)/18:4(6Z,9Z,12Z,15Z)/22:5(4Z,7Z,10Z,13Z,16Z)) + Coenzyme A
DG(18:3(9Z,12Z,15Z)/18:4(6Z,9Z,12Z,15Z)/0:0) + Clupanodonoyl-CoA => TG(18:3(9Z,12Z,15Z)/18:4(6Z,9Z,12Z,15Z)/22:5(7Z,10Z,13Z,16Z,19Z)) + Coenzyme A
DG(18:3(9Z,12Z,15Z)/18:4(6Z,9Z,12Z,15Z)/0:0) + Docosahexaenoyl-CoA => TG(18:3(9Z,12Z,15Z)/18:4(6Z,9Z,12Z,15Z)/22:6(4Z,7Z,10Z,13Z,16Z,19Z)) + Coenzyme A
DG(18:3(9Z,12Z,15Z)/18:4(6Z,9Z,12Z,15Z)/0:0) + Tetracosanoyl-CoA   => TG(18:3(9Z,12Z,15Z)/18:4(6Z,9Z,12Z,15Z)/24:0) + Coenzyme A
DG(18:3(9Z,12Z,15Z)/18:4(6Z,9Z,12Z,15Z)/0:0) + Nervonoyl-CoA => TG(18:3(9Z,12Z,15Z)/18:4(6Z,9Z,12Z,15Z)/24:1(15Z)) + Coenzyme A
DG(18:3(9Z,12Z,15Z)/20:0/0:0) + Eicosanoyl-CoA => TG(18:3(9Z,12Z,15Z)/20:0/20:0) + Coenzyme A
DG(18:3(9Z,12Z,15Z)/20:0/0:0) + Gondoyl-CoA => TG(18:3(9Z,12Z,15Z)/20:0/20:1(11Z)) + Coenzyme A
DG(18:3(9Z,12Z,15Z)/20:0/0:0) + Eicosadienoyl-CoA => TG(18:3(9Z,12Z,15Z)/20:0/20:2(11Z,14Z)) + Coenzyme A
DG(18:3(9Z,12Z,15Z)/20:0/0:0) + Meadoyl-CoA => TG(18:3(9Z,12Z,15Z)/20:0/20:3(5Z,8Z,11Z)) + Coenzyme A
DG(18:3(9Z,12Z,15Z)/20:0/0:0) + Dihomo-γ-Linolenoyl-CoA => TG(18:3(9Z,12Z,15Z)/20:0/20:3(8Z,11Z,14Z)) + Coenzyme A
DG(18:3(9Z,12Z,15Z)/20:0/0:0) + Arachidonyl-CoA => TG(18:3(9Z,12Z,15Z)/20:0/20:4(5Z,8Z,11Z,14Z)) + Coenzyme A
DG(18:3(9Z,12Z,15Z)/20:0/0:0) + Eicosatetraenoyl-CoA => TG(18:3(9Z,12Z,15Z)/20:0/20:4(8Z,11Z,14Z,17Z)) + Coenzyme A
DG(18:3(9Z,12Z,15Z)/20:0/0:0) + Eicosapentaenoyl-CoA => TG(18:3(9Z,12Z,15Z)/20:0/20:5(5Z,8Z,11Z,14Z,17Z)) + Coenzyme A
DG(18:3(9Z,12Z,15Z)/20:0/0:0) + Docosanoyl-CoA => TG(18:3(9Z,12Z,15Z)/20:0/22:0) + Coenzyme A
DG(18:3(9Z,12Z,15Z)/20:0/0:0) + Erucoyl-CoA => TG(18:3(9Z,12Z,15Z)/20:0/22:1(13Z)) + Coenzyme A
DG(18:3(9Z,12Z,15Z)/20:0/0:0) + Docosadienoyl-CoA => TG(18:3(9Z,12Z,15Z)/20:0/22:2(13Z,16Z)) + Coenzyme A
DG(18:3(9Z,12Z,15Z)/20:0/0:0) + Adrenoyl-CoA => TG(18:3(9Z,12Z,15Z)/20:0/22:4(7Z,10Z,13Z,16Z)) + Coenzyme A
DG(18:3(9Z,12Z,15Z)/20:0/0:0) + Osbondoyl-CoA => TG(18:3(9Z,12Z,15Z)/20:0/22:5(4Z,7Z,10Z,13Z,16Z)) + Coenzyme A
DG(18:3(9Z,12Z,15Z)/20:0/0:0) + Clupanodonoyl-CoA => TG(18:3(9Z,12Z,15Z)/20:0/22:5(7Z,10Z,13Z,16Z,19Z)) + Coenzyme A
DG(18:3(9Z,12Z,15Z)/20:0/0:0) + Docosahexaenoyl-CoA => TG(18:3(9Z,12Z,15Z)/20:0/22:6(4Z,7Z,10Z,13Z,16Z,19Z)) + Coenzyme A
DG(18:3(9Z,12Z,15Z)/20:0/0:0) + Tetracosanoyl-CoA   => TG(18:3(9Z,12Z,15Z)/20:0/24:0) + Coenzyme A
DG(18:3(9Z,12Z,15Z)/20:0/0:0) + Nervonoyl-CoA => TG(18:3(9Z,12Z,15Z)/20:0/24:1(15Z)) + Coenzyme A
DG(18:3(9Z,12Z,15Z)/20:1(11Z)/0:0) + Gondoyl-CoA => TG(18:3(9Z,12Z,15Z)/20:1(11Z)/20:1(11Z)) + Coenzyme A
DG(18:3(9Z,12Z,15Z)/20:1(11Z)/0:0) + Eicosadienoyl-CoA => TG(18:3(9Z,12Z,15Z)/20:1(11Z)/20:2(11Z,14Z)) + Coenzyme A
DG(18:3(9Z,12Z,15Z)/20:1(11Z)/0:0) + Meadoyl-CoA => TG(18:3(9Z,12Z,15Z)/20:1(11Z)/20:3(5Z,8Z,11Z)) + Coenzyme A
DG(18:3(9Z,12Z,15Z)/20:1(11Z)/0:0) + Dihomo-γ-Linolenoyl-CoA => TG(18:3(9Z,12Z,15Z)/20:1(11Z)/20:3(8Z,11Z,14Z)) + Coenzyme A
DG(18:3(9Z,12Z,15Z)/20:1(11Z)/0:0) + Arachidonyl-CoA => TG(18:3(9Z,12Z,15Z)/20:1(11Z)/20:4(5Z,8Z,11Z,14Z)) + Coenzyme A
DG(18:3(9Z,12Z,15Z)/20:1(11Z)/0:0) + Eicosatetraenoyl-CoA => TG(18:3(9Z,12Z,15Z)/20:1(11Z)/20:4(8Z,11Z,14Z,17Z)) + Coenzyme A
DG(18:3(9Z,12Z,15Z)/20:1(11Z)/0:0) + Eicosapentaenoyl-CoA => TG(18:3(9Z,12Z,15Z)/20:1(11Z)/20:5(5Z,8Z,11Z,14Z,17Z)) + Coenzyme A
DG(18:3(9Z,12Z,15Z)/20:1(11Z)/0:0) + Docosanoyl-CoA => TG(18:3(9Z,12Z,15Z)/20:1(11Z)/22:0) + Coenzyme A
DG(18:3(9Z,12Z,15Z)/20:1(11Z)/0:0) + Erucoyl-CoA => TG(18:3(9Z,12Z,15Z)/20:1(11Z)/22:1(13Z)) + Coenzyme A
DG(18:3(9Z,12Z,15Z)/20:1(11Z)/0:0) + Docosadienoyl-CoA => TG(18:3(9Z,12Z,15Z)/20:1(11Z)/22:2(13Z,16Z)) + Coenzyme A
DG(18:3(9Z,12Z,15Z)/20:1(11Z)/0:0) + Adrenoyl-CoA => TG(18:3(9Z,12Z,15Z)/20:1(11Z)/22:4(7Z,10Z,13Z,16Z)) + Coenzyme A
DG(18:3(9Z,12Z,15Z)/20:1(11Z)/0:0) + Osbondoyl-CoA => TG(18:3(9Z,12Z,15Z)/20:1(11Z)/22:5(4Z,7Z,10Z,13Z,16Z)) + Coenzyme A
DG(18:3(9Z,12Z,15Z)/20:1(11Z)/0:0) + Clupanodonoyl-CoA => TG(18:3(9Z,12Z,15Z)/20:1(11Z)/22:5(7Z,10Z,13Z,16Z,19Z)) + Coenzyme A
DG(18:3(9Z,12Z,15Z)/20:1(11Z)/0:0) + Docosahexaenoyl-CoA => TG(18:3(9Z,12Z,15Z)/20:1(11Z)/22:6(4Z,7Z,10Z,13Z,16Z,19Z)) + Coenzyme A
DG(18:3(9Z,12Z,15Z)/20:1(11Z)/0:0) + Tetracosanoyl-CoA   => TG(18:3(9Z,12Z,15Z)/20:1(11Z)/24:0) + Coenzyme A
DG(18:3(9Z,12Z,15Z)/20:1(11Z)/0:0) + Nervonoyl-CoA => TG(18:3(9Z,12Z,15Z)/20:1(11Z)/24:1(15Z)) + Coenzyme A
DG(18:3(9Z,12Z,15Z)/20:2(11Z,14Z)/0:0) + Eicosadienoyl-CoA => TG(18:3(9Z,12Z,15Z)/20:2(11Z,14Z)/20:2(11Z,14Z)) + Coenzyme A
DG(18:3(9Z,12Z,15Z)/20:2(11Z,14Z)/0:0) + Meadoyl-CoA => TG(18:3(9Z,12Z,15Z)/20:2(11Z,14Z)/20:3(5Z,8Z,11Z)) + Coenzyme A
DG(18:3(9Z,12Z,15Z)/20:2(11Z,14Z)/0:0) + Dihomo-γ-Linolenoyl-CoA => TG(18:3(9Z,12Z,15Z)/20:2(11Z,14Z)/20:3(8Z,11Z,14Z)) + Coenzyme A
DG(18:3(9Z,12Z,15Z)/20:2(11Z,14Z)/0:0) + Arachidonyl-CoA => TG(18:3(9Z,12Z,15Z)/20:2(11Z,14Z)/20:4(5Z,8Z,11Z,14Z)) + Coenzyme A
DG(18:3(9Z,12Z,15Z)/20:2(11Z,14Z)/0:0) + Eicosatetraenoyl-CoA => TG(18:3(9Z,12Z,15Z)/20:2(11Z,14Z)/20:4(8Z,11Z,14Z,17Z)) + Coenzyme A
DG(18:3(9Z,12Z,15Z)/20:2(11Z,14Z)/0:0) + Eicosapentaenoyl-CoA => TG(18:3(9Z,12Z,15Z)/20:2(11Z,14Z)/20:5(5Z,8Z,11Z,14Z,17Z)) + Coenzyme A
DG(18:3(9Z,12Z,15Z)/20:2(11Z,14Z)/0:0) + Docosanoyl-CoA => TG(18:3(9Z,12Z,15Z)/20:2(11Z,14Z)/22:0) + Coenzyme A
DG(18:3(9Z,12Z,15Z)/20:2(11Z,14Z)/0:0) + Erucoyl-CoA => TG(18:3(9Z,12Z,15Z)/20:2(11Z,14Z)/22:1(13Z)) + Coenzyme A
DG(18:3(9Z,12Z,15Z)/20:2(11Z,14Z)/0:0) + Docosadienoyl-CoA => TG(18:3(9Z,12Z,15Z)/20:2(11Z,14Z)/22:2(13Z,16Z)) + Coenzyme A
DG(18:3(9Z,12Z,15Z)/20:2(11Z,14Z)/0:0) + Adrenoyl-CoA => TG(18:3(9Z,12Z,15Z)/20:2(11Z,14Z)/22:4(7Z,10Z,13Z,16Z)) + Coenzyme A
DG(18:3(9Z,12Z,15Z)/20:2(11Z,14Z)/0:0) + Osbondoyl-CoA => TG(18:3(9Z,12Z,15Z)/20:2(11Z,14Z)/22:5(4Z,7Z,10Z,13Z,16Z)) + Coenzyme A
DG(18:3(9Z,12Z,15Z)/20:2(11Z,14Z)/0:0) + Clupanodonoyl-CoA => TG(18:3(9Z,12Z,15Z)/20:2(11Z,14Z)/22:5(7Z,10Z,13Z,16Z,19Z)) + Coenzyme A
DG(18:3(9Z,12Z,15Z)/20:2(11Z,14Z)/0:0) + Docosahexaenoyl-CoA => TG(18:3(9Z,12Z,15Z)/20:2(11Z,14Z)/22:6(4Z,7Z,10Z,13Z,16Z,19Z)) + Coenzyme A
DG(18:3(9Z,12Z,15Z)/20:2(11Z,14Z)/0:0) + Tetracosanoyl-CoA   => TG(18:3(9Z,12Z,15Z)/20:2(11Z,14Z)/24:0) + Coenzyme A
DG(18:3(9Z,12Z,15Z)/20:2(11Z,14Z)/0:0) + Nervonoyl-CoA => TG(18:3(9Z,12Z,15Z)/20:2(11Z,14Z)/24:1(15Z)) + Coenzyme A
DG(18:3(9Z,12Z,15Z)/20:3(5Z,8Z,11Z)/0:0) + Meadoyl-CoA => TG(18:3(9Z,12Z,15Z)/20:3(5Z,8Z,11Z)/20:3(5Z,8Z,11Z)) + Coenzyme A
DG(18:3(9Z,12Z,15Z)/20:3(5Z,8Z,11Z)/0:0) + Dihomo-γ-Linolenoyl-CoA => TG(18:3(9Z,12Z,15Z)/20:3(5Z,8Z,11Z)/20:3(8Z,11Z,14Z)) + Coenzyme A
DG(18:3(9Z,12Z,15Z)/20:3(5Z,8Z,11Z)/0:0) + Arachidonyl-CoA => TG(18:3(9Z,12Z,15Z)/20:3(5Z,8Z,11Z)/20:4(5Z,8Z,11Z,14Z)) + Coenzyme A
DG(18:3(9Z,12Z,15Z)/20:3(5Z,8Z,11Z)/0:0) + Eicosatetraenoyl-CoA => TG(18:3(9Z,12Z,15Z)/20:3(5Z,8Z,11Z)/20:4(8Z,11Z,14Z,17Z)) + Coenzyme A
DG(18:3(9Z,12Z,15Z)/20:3(5Z,8Z,11Z)/0:0) + Eicosapentaenoyl-CoA => TG(18:3(9Z,12Z,15Z)/20:3(5Z,8Z,11Z)/20:5(5Z,8Z,11Z,14Z,17Z)) + Coenzyme A
DG(18:3(9Z,12Z,15Z)/20:3(5Z,8Z,11Z)/0:0) + Docosanoyl-CoA => TG(18:3(9Z,12Z,15Z)/20:3(5Z,8Z,11Z)/22:0) + Coenzyme A
DG(18:3(9Z,12Z,15Z)/20:3(5Z,8Z,11Z)/0:0) + Erucoyl-CoA => TG(18:3(9Z,12Z,15Z)/20:3(5Z,8Z,11Z)/22:1(13Z)) + Coenzyme A
DG(18:3(9Z,12Z,15Z)/20:3(5Z,8Z,11Z)/0:0) + Docosadienoyl-CoA => TG(18:3(9Z,12Z,15Z)/20:3(5Z,8Z,11Z)/22:2(13Z,16Z)) + Coenzyme A
DG(18:3(9Z,12Z,15Z)/20:3(5Z,8Z,11Z)/0:0) + Adrenoyl-CoA => TG(18:3(9Z,12Z,15Z)/20:3(5Z,8Z,11Z)/22:4(7Z,10Z,13Z,16Z)) + Coenzyme A
DG(18:3(9Z,12Z,15Z)/20:3(5Z,8Z,11Z)/0:0) + Osbondoyl-CoA => TG(18:3(9Z,12Z,15Z)/20:3(5Z,8Z,11Z)/22:5(4Z,7Z,10Z,13Z,16Z)) + Coenzyme A
DG(18:3(9Z,12Z,15Z)/20:3(5Z,8Z,11Z)/0:0) + Clupanodonoyl-CoA => TG(18:3(9Z,12Z,15Z)/20:3(5Z,8Z,11Z)/22:5(7Z,10Z,13Z,16Z,19Z)) + Coenzyme A
DG(18:3(9Z,12Z,15Z)/20:3(5Z,8Z,11Z)/0:0) + Docosahexaenoyl-CoA => TG(18:3(9Z,12Z,15Z)/20:3(5Z,8Z,11Z)/22:6(4Z,7Z,10Z,13Z,16Z,19Z)) + Coenzyme A
DG(18:3(9Z,12Z,15Z)/20:3(5Z,8Z,11Z)/0:0) + Tetracosanoyl-CoA   => TG(18:3(9Z,12Z,15Z)/20:3(5Z,8Z,11Z)/24:0) + Coenzyme A
DG(18:3(9Z,12Z,15Z)/20:3(5Z,8Z,11Z)/0:0) + Nervonoyl-CoA => TG(18:3(9Z,12Z,15Z)/20:3(5Z,8Z,11Z)/24:1(15Z)) + Coenzyme A
DG(18:3(9Z,12Z,15Z)/20:3(8Z,11Z,14Z)/0:0) + Dihomo-γ-Linolenoyl-CoA => TG(18:3(9Z,12Z,15Z)/20:3(8Z,11Z,14Z)/20:3(8Z,11Z,14Z)) + Coenzyme A
DG(18:3(9Z,12Z,15Z)/20:3(8Z,11Z,14Z)/0:0) + Arachidonyl-CoA => TG(18:3(9Z,12Z,15Z)/20:3(8Z,11Z,14Z)/20:4(5Z,8Z,11Z,14Z)) + Coenzyme A
DG(18:3(9Z,12Z,15Z)/20:3(8Z,11Z,14Z)/0:0) + Eicosatetraenoyl-CoA => TG(18:3(9Z,12Z,15Z)/20:3(8Z,11Z,14Z)/20:4(8Z,11Z,14Z,17Z)) + Coenzyme A
DG(18:3(9Z,12Z,15Z)/20:3(8Z,11Z,14Z)/0:0) + Eicosapentaenoyl-CoA => TG(18:3(9Z,12Z,15Z)/20:3(8Z,11Z,14Z)/20:5(5Z,8Z,11Z,14Z,17Z)) + Coenzyme A
DG(18:3(9Z,12Z,15Z)/20:3(8Z,11Z,14Z)/0:0) + Docosanoyl-CoA => TG(18:3(9Z,12Z,15Z)/20:3(8Z,11Z,14Z)/22:0) + Coenzyme A
DG(18:3(9Z,12Z,15Z)/20:3(8Z,11Z,14Z)/0:0) + Erucoyl-CoA => TG(18:3(9Z,12Z,15Z)/20:3(8Z,11Z,14Z)/22:1(13Z)) + Coenzyme A
DG(18:3(9Z,12Z,15Z)/20:3(8Z,11Z,14Z)/0:0) + Docosadienoyl-CoA => TG(18:3(9Z,12Z,15Z)/20:3(8Z,11Z,14Z)/22:2(13Z,16Z)) + Coenzyme A
DG(18:3(9Z,12Z,15Z)/20:3(8Z,11Z,14Z)/0:0) + Adrenoyl-CoA => TG(18:3(9Z,12Z,15Z)/20:3(8Z,11Z,14Z)/22:4(7Z,10Z,13Z,16Z)) + Coenzyme A
DG(18:3(9Z,12Z,15Z)/20:3(8Z,11Z,14Z)/0:0) + Osbondoyl-CoA => TG(18:3(9Z,12Z,15Z)/20:3(8Z,11Z,14Z)/22:5(4Z,7Z,10Z,13Z,16Z)) + Coenzyme A
DG(18:3(9Z,12Z,15Z)/20:3(8Z,11Z,14Z)/0:0) + Clupanodonoyl-CoA => TG(18:3(9Z,12Z,15Z)/20:3(8Z,11Z,14Z)/22:5(7Z,10Z,13Z,16Z,19Z)) + Coenzyme A
DG(18:3(9Z,12Z,15Z)/20:3(8Z,11Z,14Z)/0:0) + Docosahexaenoyl-CoA => TG(18:3(9Z,12Z,15Z)/20:3(8Z,11Z,14Z)/22:6(4Z,7Z,10Z,13Z,16Z,19Z)) + Coenzyme A
DG(18:3(9Z,12Z,15Z)/20:3(8Z,11Z,14Z)/0:0) + Tetracosanoyl-CoA   => TG(18:3(9Z,12Z,15Z)/20:3(8Z,11Z,14Z)/24:0) + Coenzyme A
DG(18:3(9Z,12Z,15Z)/20:3(8Z,11Z,14Z)/0:0) + Nervonoyl-CoA => TG(18:3(9Z,12Z,15Z)/20:3(8Z,11Z,14Z)/24:1(15Z)) + Coenzyme A
DG(18:3(9Z,12Z,15Z)/20:4(5Z,8Z,11Z,14Z)/0:0) + Arachidonyl-CoA => TG(18:3(9Z,12Z,15Z)/20:4(5Z,8Z,11Z,14Z)/20:4(5Z,8Z,11Z,14Z)) + Coenzyme A
DG(18:3(9Z,12Z,15Z)/20:4(5Z,8Z,11Z,14Z)/0:0) + Eicosatetraenoyl-CoA => TG(18:3(9Z,12Z,15Z)/20:4(5Z,8Z,11Z,14Z)/20:4(8Z,11Z,14Z,17Z)) + Coenzyme A
DG(18:3(9Z,12Z,15Z)/20:4(5Z,8Z,11Z,14Z)/0:0) + Eicosapentaenoyl-CoA => TG(18:3(9Z,12Z,15Z)/20:4(5Z,8Z,11Z,14Z)/20:5(5Z,8Z,11Z,14Z,17Z))[iso6] + Coenzyme A
DG(18:3(9Z,12Z,15Z)/20:4(5Z,8Z,11Z,14Z)/0:0) + Docosanoyl-CoA => TG(18:3(9Z,12Z,15Z)/20:4(5Z,8Z,11Z,14Z)/22:0) + Coenzyme A
DG(18:3(9Z,12Z,15Z)/20:4(5Z,8Z,11Z,14Z)/0:0) + Erucoyl-CoA => TG(18:3(9Z,12Z,15Z)/20:4(5Z,8Z,11Z,14Z)/22:1(13Z)) + Coenzyme A
DG(18:3(9Z,12Z,15Z)/20:4(5Z,8Z,11Z,14Z)/0:0) + Docosadienoyl-CoA => TG(18:3(9Z,12Z,15Z)/20:4(5Z,8Z,11Z,14Z)/22:2(13Z,16Z)) + Coenzyme A
DG(18:3(9Z,12Z,15Z)/20:4(5Z,8Z,11Z,14Z)/0:0) + Adrenoyl-CoA => TG(18:3(9Z,12Z,15Z)/20:4(5Z,8Z,11Z,14Z)/22:4(7Z,10Z,13Z,16Z)) + Coenzyme A
DG(18:3(9Z,12Z,15Z)/20:4(5Z,8Z,11Z,14Z)/0:0) + Osbondoyl-CoA => TG(18:3(9Z,12Z,15Z)/20:4(5Z,8Z,11Z,14Z)/22:5(4Z,7Z,10Z,13Z,16Z)) + Coenzyme A
DG(18:3(9Z,12Z,15Z)/20:4(5Z,8Z,11Z,14Z)/0:0) + Clupanodonoyl-CoA => TG(18:3(9Z,12Z,15Z)/20:4(5Z,8Z,11Z,14Z)/22:5(7Z,10Z,13Z,16Z,19Z))[iso6] + Coenzyme A
DG(18:3(9Z,12Z,15Z)/20:4(5Z,8Z,11Z,14Z)/0:0) + Docosahexaenoyl-CoA => TG(18:3(9Z,12Z,15Z)/20:4(5Z,8Z,11Z,14Z)/22:6(4Z,7Z,10Z,13Z,16Z,19Z))[iso6] + Coenzyme A
DG(18:3(9Z,12Z,15Z)/20:4(5Z,8Z,11Z,14Z)/0:0) + Tetracosanoyl-CoA   => TG(18:3(9Z,12Z,15Z)/20:4(5Z,8Z,11Z,14Z)/24:0) + Coenzyme A
DG(18:3(9Z,12Z,15Z)/20:4(5Z,8Z,11Z,14Z)/0:0) + Nervonoyl-CoA => TG(18:3(9Z,12Z,15Z)/20:4(5Z,8Z,11Z,14Z)/24:1(15Z)) + Coenzyme A
DG(18:3(9Z,12Z,15Z)/20:4(8Z,11Z,14Z,17Z)/0:0) + Eicosatetraenoyl-CoA => TG(18:3(9Z,12Z,15Z)/20:4(8Z,11Z,14Z,17Z)/20:4(8Z,11Z,14Z,17Z)) + Coenzyme A
DG(18:3(9Z,12Z,15Z)/20:4(8Z,11Z,14Z,17Z)/0:0) + Eicosapentaenoyl-CoA => TG(18:3(9Z,12Z,15Z)/20:4(8Z,11Z,14Z,17Z)/20:5(5Z,8Z,11Z,14Z,17Z)) + Coenzyme A
DG(18:3(9Z,12Z,15Z)/20:4(8Z,11Z,14Z,17Z)/0:0) + Docosanoyl-CoA => TG(18:3(9Z,12Z,15Z)/20:4(8Z,11Z,14Z,17Z)/22:0) + Coenzyme A
DG(18:3(9Z,12Z,15Z)/20:4(8Z,11Z,14Z,17Z)/0:0) + Erucoyl-CoA => TG(18:3(9Z,12Z,15Z)/20:4(8Z,11Z,14Z,17Z)/22:1(13Z)) + Coenzyme A
DG(18:3(9Z,12Z,15Z)/20:4(8Z,11Z,14Z,17Z)/0:0) + Docosadienoyl-CoA => TG(18:3(9Z,12Z,15Z)/20:4(8Z,11Z,14Z,17Z)/22:2(13Z,16Z)) + Coenzyme A
DG(18:3(9Z,12Z,15Z)/20:4(8Z,11Z,14Z,17Z)/0:0) + Adrenoyl-CoA => TG(18:3(9Z,12Z,15Z)/20:4(8Z,11Z,14Z,17Z)/22:4(7Z,10Z,13Z,16Z)) + Coenzyme A
DG(18:3(9Z,12Z,15Z)/20:4(8Z,11Z,14Z,17Z)/0:0) + Osbondoyl-CoA => TG(18:3(9Z,12Z,15Z)/20:4(8Z,11Z,14Z,17Z)/22:5(4Z,7Z,10Z,13Z,16Z)) + Coenzyme A
DG(18:3(9Z,12Z,15Z)/20:4(8Z,11Z,14Z,17Z)/0:0) + Clupanodonoyl-CoA => TG(18:3(9Z,12Z,15Z)/20:4(8Z,11Z,14Z,17Z)/22:5(7Z,10Z,13Z,16Z,19Z)) + Coenzyme A
DG(18:3(9Z,12Z,15Z)/20:4(8Z,11Z,14Z,17Z)/0:0) + Docosahexaenoyl-CoA => TG(18:3(9Z,12Z,15Z)/20:4(8Z,11Z,14Z,17Z)/22:6(4Z,7Z,10Z,13Z,16Z,19Z)) + Coenzyme A
DG(18:3(9Z,12Z,15Z)/20:4(8Z,11Z,14Z,17Z)/0:0) + Tetracosanoyl-CoA   => TG(18:3(9Z,12Z,15Z)/20:4(8Z,11Z,14Z,17Z)/24:0) + Coenzyme A
DG(18:3(9Z,12Z,15Z)/20:4(8Z,11Z,14Z,17Z)/0:0) + Nervonoyl-CoA => TG(18:3(9Z,12Z,15Z)/20:4(8Z,11Z,14Z,17Z)/24:1(15Z)) + Coenzyme A
DG(18:3(9Z,12Z,15Z)/20:5(5Z,8Z,11Z,14Z,17Z)/0:0) + Eicosapentaenoyl-CoA => TG(18:3(9Z,12Z,15Z)/20:5(5Z,8Z,11Z,14Z,17Z)/20:5(5Z,8Z,11Z,14Z,17Z)) + Coenzyme A
DG(18:3(9Z,12Z,15Z)/20:5(5Z,8Z,11Z,14Z,17Z)/0:0) + Docosanoyl-CoA => TG(18:3(9Z,12Z,15Z)/20:5(5Z,8Z,11Z,14Z,17Z)/22:0) + Coenzyme A
DG(18:3(9Z,12Z,15Z)/20:5(5Z,8Z,11Z,14Z,17Z)/0:0) + Erucoyl-CoA => TG(18:3(9Z,12Z,15Z)/20:5(5Z,8Z,11Z,14Z,17Z)/22:1(13Z)) + Coenzyme A
DG(18:3(9Z,12Z,15Z)/20:5(5Z,8Z,11Z,14Z,17Z)/0:0) + Docosadienoyl-CoA => TG(18:3(9Z,12Z,15Z)/20:5(5Z,8Z,11Z,14Z,17Z)/22:2(13Z,16Z)) + Coenzyme A
DG(18:3(9Z,12Z,15Z)/20:5(5Z,8Z,11Z,14Z,17Z)/0:0) + Adrenoyl-CoA => TG(18:3(9Z,12Z,15Z)/20:5(5Z,8Z,11Z,14Z,17Z)/22:4(7Z,10Z,13Z,16Z)) + Coenzyme A
DG(18:3(9Z,12Z,15Z)/20:5(5Z,8Z,11Z,14Z,17Z)/0:0) + Osbondoyl-CoA => TG(18:3(9Z,12Z,15Z)/20:5(5Z,8Z,11Z,14Z,17Z)/22:5(4Z,7Z,10Z,13Z,16Z)) + Coenzyme A
DG(18:3(9Z,12Z,15Z)/20:5(5Z,8Z,11Z,14Z,17Z)/0:0) + Clupanodonoyl-CoA => TG(18:3(9Z,12Z,15Z)/20:5(5Z,8Z,11Z,14Z,17Z)/22:5(7Z,10Z,13Z,16Z,19Z)) + Coenzyme A
DG(18:3(9Z,12Z,15Z)/20:5(5Z,8Z,11Z,14Z,17Z)/0:0) + Docosahexaenoyl-CoA => TG(18:3(9Z,12Z,15Z)/20:5(5Z,8Z,11Z,14Z,17Z)/22:6(4Z,7Z,10Z,13Z,16Z,19Z)) + Coenzyme A
DG(18:3(9Z,12Z,15Z)/20:5(5Z,8Z,11Z,14Z,17Z)/0:0) + Tetracosanoyl-CoA   => TG(18:3(9Z,12Z,15Z)/20:5(5Z,8Z,11Z,14Z,17Z)/24:0) + Coenzyme A
DG(18:3(9Z,12Z,15Z)/20:5(5Z,8Z,11Z,14Z,17Z)/0:0) + Nervonoyl-CoA => TG(18:3(9Z,12Z,15Z)/20:5(5Z,8Z,11Z,14Z,17Z)/24:1(15Z)) + Coenzyme A
DG(18:3(9Z,12Z,15Z)/22:0/0:0) + Docosanoyl-CoA => TG(18:3(9Z,12Z,15Z)/22:0/22:0) + Coenzyme A
DG(18:3(9Z,12Z,15Z)/22:0/0:0) + Erucoyl-CoA => TG(18:3(9Z,12Z,15Z)/22:0/22:1(13Z)) + Coenzyme A
DG(18:3(9Z,12Z,15Z)/22:0/0:0) + Docosadienoyl-CoA => TG(18:3(9Z,12Z,15Z)/22:0/22:2(13Z,16Z)) + Coenzyme A
DG(18:3(9Z,12Z,15Z)/22:0/0:0) + Adrenoyl-CoA => TG(18:3(9Z,12Z,15Z)/22:0/22:4(7Z,10Z,13Z,16Z)) + Coenzyme A
DG(18:3(9Z,12Z,15Z)/22:0/0:0) + Osbondoyl-CoA => TG(18:3(9Z,12Z,15Z)/22:0/22:5(4Z,7Z,10Z,13Z,16Z)) + Coenzyme A
DG(18:3(9Z,12Z,15Z)/22:0/0:0) + Clupanodonoyl-CoA => TG(18:3(9Z,12Z,15Z)/22:0/22:5(7Z,10Z,13Z,16Z,19Z)) + Coenzyme A
DG(18:3(9Z,12Z,15Z)/22:0/0:0) + Docosahexaenoyl-CoA => TG(18:3(9Z,12Z,15Z)/22:0/22:6(4Z,7Z,10Z,13Z,16Z,19Z)) + Coenzyme A
DG(18:3(9Z,12Z,15Z)/22:0/0:0) + Tetracosanoyl-CoA   => TG(18:3(9Z,12Z,15Z)/22:0/24:0) + Coenzyme A
DG(18:3(9Z,12Z,15Z)/22:0/0:0) + Nervonoyl-CoA => TG(18:3(9Z,12Z,15Z)/22:0/24:1(15Z)) + Coenzyme A
DG(18:3(9Z,12Z,15Z)/22:1(13Z)/0:0) + Erucoyl-CoA => TG(18:3(9Z,12Z,15Z)/22:1(13Z)/22:1(13Z)) + Coenzyme A
DG(18:3(9Z,12Z,15Z)/22:1(13Z)/0:0) + Docosadienoyl-CoA => TG(18:3(9Z,12Z,15Z)/22:1(13Z)/22:2(13Z,16Z)) + Coenzyme A
DG(18:3(9Z,12Z,15Z)/22:1(13Z)/0:0) + Adrenoyl-CoA => TG(18:3(9Z,12Z,15Z)/22:1(13Z)/22:4(7Z,10Z,13Z,16Z)) + Coenzyme A
DG(18:3(9Z,12Z,15Z)/22:1(13Z)/0:0) + Osbondoyl-CoA => TG(18:3(9Z,12Z,15Z)/22:1(13Z)/22:5(4Z,7Z,10Z,13Z,16Z)) + Coenzyme A
DG(18:3(9Z,12Z,15Z)/22:1(13Z)/0:0) + Clupanodonoyl-CoA => TG(18:3(9Z,12Z,15Z)/22:1(13Z)/22:5(7Z,10Z,13Z,16Z,19Z)) + Coenzyme A
DG(18:3(9Z,12Z,15Z)/22:1(13Z)/0:0) + Docosahexaenoyl-CoA => TG(18:3(9Z,12Z,15Z)/22:1(13Z)/22:6(4Z,7Z,10Z,13Z,16Z,19Z)) + Coenzyme A
DG(18:3(9Z,12Z,15Z)/22:1(13Z)/0:0) + Tetracosanoyl-CoA   => TG(18:3(9Z,12Z,15Z)/22:1(13Z)/24:0) + Coenzyme A
DG(18:3(9Z,12Z,15Z)/22:1(13Z)/0:0) + Nervonoyl-CoA => TG(18:3(9Z,12Z,15Z)/22:1(13Z)/24:1(15Z)) + Coenzyme A
DG(18:3(9Z,12Z,15Z)/22:2(13Z,16Z)/0:0) + Docosadienoyl-CoA => TG(18:3(9Z,12Z,15Z)/22:2(13Z,16Z)/22:2(13Z,16Z)) + Coenzyme A
DG(18:3(9Z,12Z,15Z)/22:2(13Z,16Z)/0:0) + Adrenoyl-CoA => TG(18:3(9Z,12Z,15Z)/22:2(13Z,16Z)/22:4(7Z,10Z,13Z,16Z)) + Coenzyme A
DG(18:3(9Z,12Z,15Z)/22:2(13Z,16Z)/0:0) + Osbondoyl-CoA => TG(18:3(9Z,12Z,15Z)/22:2(13Z,16Z)/22:5(4Z,7Z,10Z,13Z,16Z)) + Coenzyme A
DG(18:3(9Z,12Z,15Z)/22:2(13Z,16Z)/0:0) + Clupanodonoyl-CoA => TG(18:3(9Z,12Z,15Z)/22:2(13Z,16Z)/22:5(7Z,10Z,13Z,16Z,19Z)) + Coenzyme A
DG(18:3(9Z,12Z,15Z)/22:2(13Z,16Z)/0:0) + Docosahexaenoyl-CoA => TG(18:3(9Z,12Z,15Z)/22:2(13Z,16Z)/22:6(4Z,7Z,10Z,13Z,16Z,19Z)) + Coenzyme A
DG(18:3(9Z,12Z,15Z)/22:2(13Z,16Z)/0:0) + Tetracosanoyl-CoA   => TG(18:3(9Z,12Z,15Z)/22:2(13Z,16Z)/24:0) + Coenzyme A
DG(18:3(9Z,12Z,15Z)/22:2(13Z,16Z)/0:0) + Nervonoyl-CoA => TG(18:3(9Z,12Z,15Z)/22:2(13Z,16Z)/24:1(15Z)) + Coenzyme A
DG(18:3(9Z,12Z,15Z)/22:4(7Z,10Z,13Z,16Z)/0:0) + Adrenoyl-CoA => TG(18:3(9Z,12Z,15Z)/22:4(7Z,10Z,13Z,16Z)/22:4(7Z,10Z,13Z,16Z)) + Coenzyme A
DG(18:3(9Z,12Z,15Z)/22:4(7Z,10Z,13Z,16Z)/0:0) + Osbondoyl-CoA => TG(18:3(9Z,12Z,15Z)/22:4(7Z,10Z,13Z,16Z)/22:5(4Z,7Z,10Z,13Z,16Z)) + Coenzyme A
DG(18:3(9Z,12Z,15Z)/22:4(7Z,10Z,13Z,16Z)/0:0) + Clupanodonoyl-CoA => TG(18:3(9Z,12Z,15Z)/22:4(7Z,10Z,13Z,16Z)/22:5(7Z,10Z,13Z,16Z,19Z)) + Coenzyme A
DG(18:3(9Z,12Z,15Z)/22:4(7Z,10Z,13Z,16Z)/0:0) + Docosahexaenoyl-CoA => TG(18:3(9Z,12Z,15Z)/22:4(7Z,10Z,13Z,16Z)/22:6(4Z,7Z,10Z,13Z,16Z,19Z)) + Coenzyme A
DG(18:3(9Z,12Z,15Z)/22:4(7Z,10Z,13Z,16Z)/0:0) + Tetracosanoyl-CoA   => TG(18:3(9Z,12Z,15Z)/22:4(7Z,10Z,13Z,16Z)/24:0) + Coenzyme A
DG(18:3(9Z,12Z,15Z)/22:4(7Z,10Z,13Z,16Z)/0:0) + Nervonoyl-CoA => TG(18:3(9Z,12Z,15Z)/22:4(7Z,10Z,13Z,16Z)/24:1(15Z)) + Coenzyme A
DG(18:3(9Z,12Z,15Z)/22:5(4Z,7Z,10Z,13Z,16Z)/0:0) + Osbondoyl-CoA => TG(18:3(9Z,12Z,15Z)/22:5(4Z,7Z,10Z,13Z,16Z)/22:5(4Z,7Z,10Z,13Z,16Z)) + Coenzyme A
DG(18:3(9Z,12Z,15Z)/22:5(4Z,7Z,10Z,13Z,16Z)/0:0) + Clupanodonoyl-CoA => TG(18:3(9Z,12Z,15Z)/22:5(4Z,7Z,10Z,13Z,16Z)/22:5(7Z,10Z,13Z,16Z,19Z)) + Coenzyme A
DG(18:3(9Z,12Z,15Z)/22:5(4Z,7Z,10Z,13Z,16Z)/0:0) + Docosahexaenoyl-CoA => TG(18:3(9Z,12Z,15Z)/22:5(4Z,7Z,10Z,13Z,16Z)/22:6(4Z,7Z,10Z,13Z,16Z,19Z)) + Coenzyme A
DG(18:3(9Z,12Z,15Z)/22:5(4Z,7Z,10Z,13Z,16Z)/0:0) + Tetracosanoyl-CoA   => TG(18:3(9Z,12Z,15Z)/22:5(4Z,7Z,10Z,13Z,16Z)/24:0) + Coenzyme A
DG(18:3(9Z,12Z,15Z)/22:5(4Z,7Z,10Z,13Z,16Z)/0:0) + Nervonoyl-CoA => TG(18:3(9Z,12Z,15Z)/22:5(4Z,7Z,10Z,13Z,16Z)/24:1(15Z)) + Coenzyme A
DG(18:3(9Z,12Z,15Z)/22:5(7Z,10Z,13Z,16Z,19Z)/0:0) + Clupanodonoyl-CoA => TG(18:3(9Z,12Z,15Z)/22:5(7Z,10Z,13Z,16Z,19Z)/22:5(7Z,10Z,13Z,16Z,19Z)) + Coenzyme A
DG(18:3(9Z,12Z,15Z)/22:5(7Z,10Z,13Z,16Z,19Z)/0:0) + Docosahexaenoyl-CoA => TG(18:3(9Z,12Z,15Z)/22:5(7Z,10Z,13Z,16Z,19Z)/22:6(4Z,7Z,10Z,13Z,16Z,19Z)) + Coenzyme A
DG(18:3(9Z,12Z,15Z)/22:5(7Z,10Z,13Z,16Z,19Z)/0:0) + Tetracosanoyl-CoA   => TG(18:3(9Z,12Z,15Z)/22:5(7Z,10Z,13Z,16Z,19Z)/24:0) + Coenzyme A
DG(18:3(9Z,12Z,15Z)/22:5(7Z,10Z,13Z,16Z,19Z)/0:0) + Nervonoyl-CoA => TG(18:3(9Z,12Z,15Z)/22:5(7Z,10Z,13Z,16Z,19Z)/24:1(15Z)) + Coenzyme A
DG(18:3(9Z,12Z,15Z)/22:6(4Z,7Z,10Z,13Z,16Z,19Z)/0:0) + Docosahexaenoyl-CoA => TG(18:3(9Z,12Z,15Z)/22:6(4Z,7Z,10Z,13Z,16Z,19Z)/22:6(4Z,7Z,10Z,13Z,16Z,19Z)) + Coenzyme A
DG(18:3(9Z,12Z,15Z)/22:6(4Z,7Z,10Z,13Z,16Z,19Z)/0:0) + Tetracosanoyl-CoA   => TG(18:3(9Z,12Z,15Z)/22:6(4Z,7Z,10Z,13Z,16Z,19Z)/24:0) + Coenzyme A
DG(18:3(9Z,12Z,15Z)/22:6(4Z,7Z,10Z,13Z,16Z,19Z)/0:0) + Nervonoyl-CoA => TG(18:3(9Z,12Z,15Z)/22:6(4Z,7Z,10Z,13Z,16Z,19Z)/24:1(15Z)) + Coenzyme A
DG(18:3(9Z,12Z,15Z)/24:0/0:0) + Tetracosanoyl-CoA   => TG(18:3(9Z,12Z,15Z)/24:0/24:0) + Coenzyme A
DG(18:3(9Z,12Z,15Z)/24:0/0:0) + Nervonoyl-CoA => TG(18:3(9Z,12Z,15Z)/24:0/24:1(15Z)) + Coenzyme A
DG(18:3(9Z,12Z,15Z)/24:1(15Z)/0:0) + Nervonoyl-CoA => TG(18:3(9Z,12Z,15Z)/24:1(15Z)/24:1(15Z)) + Coenzyme A
DG(18:4(6Z,9Z,12Z,15Z)/18:4(6Z,9Z,12Z,15Z)/0:0) + Stearidonoyl-CoA => TG(18:4(6Z,9Z,12Z,15Z)/18:4(6Z,9Z,12Z,15Z)/18:4(6Z,9Z,12Z,15Z)) + Coenzyme A
DG(18:4(6Z,9Z,12Z,15Z)/18:4(6Z,9Z,12Z,15Z)/0:0) + Eicosanoyl-CoA => TG(18:4(6Z,9Z,12Z,15Z)/18:4(6Z,9Z,12Z,15Z)/20:0) + Coenzyme A
DG(18:4(6Z,9Z,12Z,15Z)/18:4(6Z,9Z,12Z,15Z)/0:0) + Gondoyl-CoA => TG(18:4(6Z,9Z,12Z,15Z)/18:4(6Z,9Z,12Z,15Z)/20:1(11Z)) + Coenzyme A
DG(18:4(6Z,9Z,12Z,15Z)/18:4(6Z,9Z,12Z,15Z)/0:0) + Eicosadienoyl-CoA => TG(18:4(6Z,9Z,12Z,15Z)/18:4(6Z,9Z,12Z,15Z)/20:2(11Z,14Z)) + Coenzyme A
DG(18:4(6Z,9Z,12Z,15Z)/18:4(6Z,9Z,12Z,15Z)/0:0) + Meadoyl-CoA => TG(18:4(6Z,9Z,12Z,15Z)/18:4(6Z,9Z,12Z,15Z)/20:3(5Z,8Z,11Z)) + Coenzyme A
DG(18:4(6Z,9Z,12Z,15Z)/18:4(6Z,9Z,12Z,15Z)/0:0) + Dihomo-γ-Linolenoyl-CoA => TG(18:4(6Z,9Z,12Z,15Z)/18:4(6Z,9Z,12Z,15Z)/20:3(8Z,11Z,14Z)) + Coenzyme A
DG(18:4(6Z,9Z,12Z,15Z)/18:4(6Z,9Z,12Z,15Z)/0:0) + Arachidonyl-CoA => TG(18:4(6Z,9Z,12Z,15Z)/18:4(6Z,9Z,12Z,15Z)/20:4(5Z,8Z,11Z,14Z)) + Coenzyme A
DG(18:4(6Z,9Z,12Z,15Z)/18:4(6Z,9Z,12Z,15Z)/0:0) + Eicosatetraenoyl-CoA => TG(18:4(6Z,9Z,12Z,15Z)/18:4(6Z,9Z,12Z,15Z)/20:4(8Z,11Z,14Z,17Z)) + Coenzyme A